SRR9206304.asm1 (Gibbons-Lab/2021_microbiome_course_data): Folate Metabolism
Organism: an organism or community that the file does not name
18 reactions and 19 genes.
The model file names no subsystems; reactions are grouped by the subsystem or pathway that their identifiers have in BiGG, VMH, KEGG or MetaCyc, so a group may be only a fragment of its pathway.

1. Alkaline phosphatase  Dihydroneopterin, EC 3.1.3.1
   2-Amino-4-hydroxy-6-(erythro-1,2,3-trihydroxypropyl)dihydropteridine triphosphate + 3 H2O => Dihydroneopterin + 2 H+ + 3 Phosphate  (cytosol)
   Genes: k141_148_36

2. Folate reductase, EC 1.5.1.3
   Folate + NADPH + H+ => 7,8-Dihydrofolate + NADP+  (cytosol)
   Genes: k141_204_42

3. Formimidoyltransferase cyclodeaminase reversible, EC 4.3.1.4
   5-Formiminotetrahydrofolate + 2 H+ => 5,10-Methenyltetrahydrofolate + Ammonium  (cytosol)
   Genes: k141_93_64

4. Methenyltetrahydrofolate cyclohydrolase, EC 1.5.1.15, 3.5.4.9
   H2O + 5,10-Methenyltetrahydrofolate <=> 10-Formyltetrahydrofolate + H+  (cytosol)
   Genes: k141_143_2 or k141_173_18 or k141_93_66

5. Formyltetrahydrofolate deformylase, EC 3.5.1.10
   10-Formyltetrahydrofolate + H2O => Formate + H+ + 5,6,7,8-Tetrahydrofolate  (cytosol)
   Genes: k141_258_33

6. Formate-tetrahydrofolate ligase, EC 6.3.4.3
   ATP + Formate + 5,6,7,8-Tetrahydrofolate => 10-Formyltetrahydrofolate + ADP + Phosphate  (cytosol)
   Genes: k141_143_2 or k141_173_18

7. Glycine Cleavage System, EC 1.4.4.2, 1.8.1.4, 2.1.2.10
   Glycine + NAD+ + 5,6,7,8-Tetrahydrofolate => CO2 + 5,10-Methylenetetrahydrofolate + NADH + Ammonium  (cytosol)
   Genes: k141_57_44 or (k141_271_15 and k141_33_4 and k141_57_44 and k141_70_53)

8. Methylenetetrahydrofolate dehydrogenase (NADP), EC 1.5.1.5
   5,10-Methylenetetrahydrofolate + NADP+ <=> 5,10-Methenyltetrahydrofolate + NADPH  (cytosol)
   Genes: k141_143_2 or k141_173_18

9. Methenyltetrahydrofolate cyclohydrolase, EC 1.5.1.15, 3.5.4.9
   H2O + 5,10-Methenyltetrahydrofolate => 10-Formyltetrahydrofolate + H+  (cytosol)
   Genes: k141_143_2

10. Tetrahydrofolate aminomethyltransferase, EC 2.1.2.10
   H2O + 5,10-Methenyltetrahydrofolate => 5-Formyltetrahydrofolate + H+  (cytosol)
   Genes: k141_173_17

11. Aminomethyltransferase, EC 2.1.2.10
   5-Formyltetrahydrofolate + H+ => H2O + 5,10-Methenyltetrahydrofolate  (cytosol)
   Genes: k141_33_4

12. 5 formethyltetrahydrofolate cyclo ligase, EC 6.3.3.2
   5-Formyltetrahydrofolate + ATP => ADP + 5,10-Methenyltetrahydrofolate + Phosphate  (cytosol)
   Genes: k141_199_9

13. 5-Formyltetrahydrofolate, EC 2.1.2.5
   5-Formyltetrahydrofolate + L-Glutamate => N-Formyl-L-glutamate + 5,6,7,8-Tetrahydrofolate  (cytosol)
   Genes: k141_93_64

14. Methylenetetrahydrofolate dehydrogenase  NAD, EC 1.5.1.15
   5,10-Methylenetetrahydrofolate + NAD+ => 5,10-Methenyltetrahydrofolate + NADH  (cytosol)
   Genes: k141_143_2 or k141_54_67

15. 5,10-methylenetetrahydrofolate reductase (NADH), EC 1.5.1.20
   2 H+ + 5,10-Methylenetetrahydrofolate + NADH => 5-Methyltetrahydrofolate + NAD+  (cytosol)
   Genes: k141_124_19

16. 5 10 methylenetetrahydrofolatereductase  NADPH, EC 1.5.1.20
   2 H+ + 5,10-Methylenetetrahydrofolate + NADPH => 5-Methyltetrahydrofolate + NADP+  (cytosol)
   Genes: k141_124_19 or k141_42_5

17. 2-amino-4-hydroxy-6-hydroxymethyldihydropteridine diphosphokinase
   2 Amino 4 hydroxy 6 hydroxymethyl 7 8 dihydropteridine + ATP => 2 Amino 4 hydroxy 6 hydroxymethyl 7 8 dihydropteridine diphosphate + AMP + H+  (cytosol)
   Genes: k141_148_78 or k141_181_6 or k141_55_19

18. Dihydropteroate synthase, EC 2.5.1.15
   2 Amino 4 hydroxy 6 hydroxymethyl 7 8 dihydropteridine diphosphate + 4-Aminobenzoate => Dihydropteroate + Diphosphate  (cytosol)
   Genes: k141_148_78